Organism: Mus musculus
Category: Metabolite Pathway / Metabolic

## Summary
A triglyceride (TG, triacylglycerol, TAG, or triacylglyceride) is an ester derived from glycerol and three fatty acids. Triglycerides are the main constituents of body fat in humans and other animals, as well as vegetable fat. They are also present in the blood to enable the bidirectional transference of adipose fat and blood glucose from the liver, and are a major component of human skin oils. (Wikipedia) De novo biosynthesis of triglycerides is also known as the phosphatidic acid pathway, and it is mainly associated with the liver and adipose tissue. All membrane-localized enzymes are coloured dark green in the image. First, dihydroxyacetone phosphate (or glycerone phosphate) from glycolysis is used by the cytosolic enzyme glycerol-3-phosphate dehydrogenase [NAD(+)] to synthesize sn-glycerol 3-phosphate. Second, the mitochondrial outer membrane enzyme glycerol-3-phosphate acyltransferase esterifies an acyl-group to the sn-1 position of sn-glycerol 3-phosphate to form 1-acyl-sn-glycerol 3-phosphate (lysophosphatidic acid or LPA). The next three steps are localized to the endoplasmic reticulum membrane. The enzyme 1-acyl-sn-glycerol-3-phosphate acyltransferase converts LPA into phosphatidic acid (1,2-diacyl-sn-glycerol 3-phosphate) by esterifying an acyl-group to the sn-2 position of the glycerol backbone. Next, magnesium-dependent phosphatidate phosphatase catalyzes the conversion of phosphatidic acid into diacylglycerol. Last, the enzyme diacylglycerol O-acyltransferase synthesizes triacylglycerol from diacylglycerol and a fatty acyl-CoA.

## Proteins
Glycerol-3-phosphate dehydrogenase [NAD(+)], cytoplasmic (Gpd1, P13707)

## Metabolites
Anteisoheneicosanoyl-CoA; Coenzyme A; DG(i-24:0/i-17:0/0:0); Dihydroxyacetone phosphate; Glycerol 3-phosphate; Hydrogen Ion; Isoheptadecanoyl-CoA; Isotetracosanoyl-CoA; LysoPA(i-24:0/0:0); NAD; NADH; PA(i-24:0/i-17:0); Phosphate; TG(i-24:0/i-17:0/a-21:0); Water

## Reactions among these elements
1. Dihydroxyacetone phosphate + NADH => Glycerol 3-phosphate + NAD; catalysed by Glycerol-3-phosphate dehydrogenase [NAD(+)], cytoplasmic (Gpd1)
2. Isotetracosanoyl-CoA + Glycerol 3-phosphate => Coenzyme A + LysoPA(i-24:0/0:0); catalysed by Glycerol-3-phosphate acyltransferase (Gpam)
3. LysoPA(i-24:0/0:0) + Isoheptadecanoyl-CoA => Coenzyme A + PA(i-24:0/i-17:0); catalysed by 1-Acyl-sn-glycerol-3-phosphate acyltransferase (Agpat2)
4. PA(i-24:0/i-17:0) + Water => DG(i-24:0/i-17:0/0:0) + Phosphate; catalysed by Phosphatidate phosphatase (Lpin1)
5. DG(i-24:0/i-17:0/0:0) + Anteisoheneicosanoyl-CoA => TG(i-24:0/i-17:0/a-21:0) + Coenzyme A; catalysed by Diacylglycerol O-acyltransferase

## References
PMID 3027100, PMID 3755721, PMID 3015943, PMID 1721057, PMID 16682971, PMID 16141072, PMID 9299423, PMID 14656967, PMID 15367102, PMID 11792863, PMID 11138012, PMID 9789033

Pathway: De Novo Triacylglycerol Biosynthesis TG(i-24:0/i-17:0/a-21:0) (SMP0149961)